Lreu_draft_3_refined_3 (Lactobacillus_reuteri_MM41A_GEM): Cofactor and Prosthetic Group Biosynthesis
Organism: Limosilactobacillus reuteri
71 reactions and 75 genes.
The model file names no subsystems; reactions are grouped by the subsystem or pathway that their identifiers have in BiGG, VMH, KEGG or MetaCyc, so a group may be only a fragment of its pathway.

- Adenosyl cobinamide + ATP -> Adenosyl cobinamide phosphate + ADP + H+ in the cytosol. Adenosyl cobinamide kinase (EC 2.7.1.156), encoded by MBLCLPDI_01855.
- Adenosyl cobinamide phosphate + GTP + H+ -> Adenosine-GDP-cobinamide + Diphosphate in the cytosol. Adenosyl cobinamide phosphate guanyltransferase (EC 2.7.7.62), encoded by MBLCLPDI_01855.
- 2-Demethylmenaquinol 8 + S-Adenosyl-L-methionine -> S-Adenosyl-L-homocysteine + H+ + Menaquinol 8 in the cytosol. S-adenosylmethione:2-demthylmenaquinole methyltransferase (menaquinone 8) (EC 2.1.1.163), encoded by MBLCLPDI_01207.
- 2-Demethylmenaquinone 8 + S-Adenosyl-L-methionine -> S-Adenosyl-L-homocysteine + H+ + Menaquinone 8 in the cytosol. S-adenosylmethione:2-demethylmenaquinone methyltransferase, encoded by MBLCLPDI_01207.
- Molybdenum cofactor + Adenylated molybdopterin -> AMP + Bis-molybdenum cofactor + Copper in the cytosol. Bis-molybdenum cofactor synthase, encoded by MBLCLPDI_01106.
- D-Ribulose 5-phosphate -> 3,4-dihydroxy-2-butanone 4-phosphate + Formate + H+ in the cytosol. 3,4-Dihydroxy-2-butanone-4-phosphate synthase (EC 4.1.99.12), encoded by MBLCLPDI_00966.
- 4-(1-D-Ribitylamino)-5-aminouracil + 3,4-dihydroxy-2-butanone 4-phosphate -> 6,7-Dimethyl-8-(1-D-ribityl)lumazine + 2 H2O + Phosphate in the cytosol. Riboflavin synthase (EC 2.5.1.78, 2.5.1.9), encoded by MBLCLPDI_00965 or MBLCLPDI_00967.
- 2 6,7-Dimethyl-8-(1-D-ribityl)lumazine -> 4-(1-D-Ribitylamino)-5-aminouracil + Riboflavin in the cytosol. Riboflavin synthase (EC 2.5.1.9), encoded by MBLCLPDI_00967 or MBLCLPDI_00965.
- H+ + Nicotinamide adenine dinucleotide phosphate - reduced + Riboflavin -> Nicotinamide adenine dinucleotide phosphate + Reduced riboflavin in the cytosol. flavin reductase (EC 1.5.1.30, 1.5.1.41), encoded by MBLCLPDI_01718.
- ATP + Riboflavin -> ADP + FMN + H+ in the cytosol. Riboflavin kinase (EC 2.7.1.26), encoded by lp_0850_missing or MBLCLPDI_00787.
- ATP + FMN + H+ -> Flavin adenine dinucleotide oxidized + Diphosphate in the cytosol. FMN adenylyltransferase (EC 2.7.7.2), encoded by MBLCLPDI_00787 or lp_0850_missing.
- H+ + O-Succinylbenzoyl-CoA -> 1,4-dihydroxy-2-napthoyl-CoA + H2O in the cytosol. 1,4-dihydroxy-2-napthoyl-CoA synthase, encoded by MBLCLPDI_00973.
- ATP + GDP -> AMP + H+ + Guanosine 3',5'-bis(diphosphate) in the cytosol. GDP diphosphokinase (EC 2.7.6.5), encoded by b2784_missing or MBLCLPDI_00809.
- H2O + Guanosine 3',5'-bis(diphosphate) -> GDP + Diphosphate in the cytosol. Guanosine-3',5'-bis(diphosphate) 3'-diphosphatase (EC 3.1.7.2), encoded by MBLCLPDI_00809.
- ATP + L-Cysteine + L-Glutamate -> ADP + gamma-L-Glutamyl-L-cysteine + H+ + Phosphate in the cytosol. glutamate-cysteine ligase (EC 6.3.2.2), encoded by MBLCLPDI_00066 or lp_2324_missing.
- ATP + gamma-L-Glutamyl-L-cysteine + Glycine -> ADP + Reduced glutathione + H+ + Phosphate in the cytosol. glutathione synthase (EC 6.3.2.3), encoded by MBLCLPDI_00066.
- GTP + H2O -> 2-Amino-4-hydroxy-6-(erythro-1,2,3-trihydroxypropyl)dihydropteridine triphosphate + Formate + H+ in the cytosol. GTP cyclohydrolase I (EC 3.5.4.16), encoded by MBLCLPDI_01414.
- GTP + 3 H2O -> 2,5-Diamino-6-(ribosylamino)-4-(3H)-pyrimidinone 5'-phosphate + Formate + 2 H+ + Diphosphate in the cytosol. GTP cyclohydrolase II (25drapp) (EC 3.5.4.25), encoded by MBLCLPDI_00966.
- 2,5-Diamino-6-(ribosylamino)-4-(3H)-pyrimidinone 5'-phosphate + H2O + H+ -> 5-Amino-6-(5'-phosphoribosylamino)uracil + Ammonium in the cytosol. Diaminohydroxyphosphoribosylaminopryrimidine deaminase (25drapp) (EC 3.5.4.26), encoded by MBLCLPDI_00964.
- 5-Amino-6-(5'-phosphoribosylamino)uracil + H+ + Nicotinamide adenine dinucleotide phosphate - reduced -> 5-Amino-6-(5'-phosphoribitylamino)uracil + Nicotinamide adenine dinucleotide phosphate in the cytosol. 5-amino-6-(5-phosphoribosylamino)uracil reductase (EC 1.1.1.193), encoded by MBLCLPDI_00964.
- 5-Amino-6-(5'-phosphoribitylamino)uracil + H2O -> 4-(1-D-Ribitylamino)-5-aminouracil + Phosphate in the cytosol. Pyrimidine phosphatase (EC 3.1.3.-, 3.1.3.104), encoded by MBLCLPDI_01058 or b3812_missing.
- ATP + GTP -> AMP + Guanosine 3'-diphosphate 5'-triphosphate + H+ in the cytosol. GTP diphosphokinase (EC 2.7.6.5), encoded by (MBLCLPDI_00062 or MBLCLPDI_00648 or MBLCLPDI_00809) or (lp_0293_missing or MBLCLPDI_00648 or MBLCLPDI_00809).
- Guanosine 3'-diphosphate 5'-triphosphate + H2O -> GTP + Diphosphate in the cytosol. Guanosine 3'-diphosphate 5'-triphosphate 3'-diphosphatase (EC 3.1.7.2), encoded by MBLCLPDI_00809.
- 4-Methyl-5-(2-hydroxyethyl)-thiazole + ATP -> 4-Methyl-5-(2-phosphoethyl)-thiazole + ADP + H+ in the cytosol. Hydroxyethylthiazole kinase (EC 2.7.1.50), encoded by MBLCLPDI_01138.
- 4-Amino-5-hydroxymethyl-2-methylpyrimidine + ATP -> 4-Amino-2-methyl-5-phosphomethylpyrimidine + ADP + H+ in the cytosol. Hydroxymethylpyrimidine kinase (ATP) (EC 2.7.1.49), encoded by (LLMG_RS02355_missing or MBLCLPDI_01139) or (MBLCLPDI_01139 or b2418_missing).
- 4-Amino-2-methyl-5-phosphomethylpyrimidine + ATP -> 2-Methyl-4-amino-5-hydroxymethylpyrimidine diphosphate + ADP in the cytosol. Phosphomethylpyrimidine kinase (EC 2.7.4.7), encoded by LLMG_RS02355_missing or MBLCLPDI_01139.
- 6-hydroxymethyl dihydropterin + ATP -> 6-hydroxymethyl-dihydropterin pyrophosphate + AMP + H+ in the cytosol. 6-hydroxymethyl-dihydropterin pyrophosphokinase (EC 2.7.6.3), encoded by MBLCLPDI_01415.
- 4-Aminobenzoate + 6-hydroxymethyl-dihydropterin pyrophosphate -> Dihydropteroate + Diphosphate in the cytosol. Dihydropteroate synthase (EC 2.5.1.15), encoded by MBLCLPDI_01411.
- ATP + Dihydropteroate + L-Glutamate -> ADP + 7,8-Dihydrofolate + H+ + Phosphate in the cytosol. Dihydrofolate synthase (EC 6.3.2.12, 6.3.2.17), encoded by MBLCLPDI_00560 or MBLCLPDI_01413.
- 7,8-Dihydrofolate + H+ + Nicotinamide adenine dinucleotide phosphate - reduced <-> Nicotinamide adenine dinucleotide phosphate + 5,6,7,8-Tetrahydrofolate in the cytosol. dihydrofolate reductase (EC 1.5.1.3), encoded by MBLCLPDI_00858.
- Isopentenyl diphosphate <-> Dimethylallyl diphosphate in the cytosol. Isopentenyl-diphosphate D-isomerase (EC 5.3.3.2), encoded by MBLCLPDI_00999.
- Dimethylallyl diphosphate + Isopentenyl diphosphate -> Geranyl diphosphate + Diphosphate in the cytosol. Dimethylallyltranstransferase (EC 2.5.1.1), encoded by MBLCLPDI_01313 or MBLCLPDI_01211.
- Geranyl diphosphate + Isopentenyl diphosphate -> Farnesyl diphosphate + Diphosphate in the cytosol. Geranyltranstransferase (EC 2.5.1.10), encoded by MBLCLPDI_01313 or MBLCLPDI_01211.
- Farnesyl diphosphate + 5 Isopentenyl diphosphate -> All-trans-Octaprenyl diphosphate + 5 Diphosphate in the cytosol. Octaprenyl pyrophosphate synthase (EC 2.5.1.90), encoded by MBLCLPDI_01211.
- Farnesyl diphosphate + 8 Isopentenyl diphosphate -> 8 Diphosphate + Undecaprenyl diphosphate in the cytosol. Undecaprenyl diphosphate synthase (EC 2.5.1.-, 2.5.1.31), encoded by ((LLMG_RS05635_missing and MBLCLPDI_00775) or (MBLCLPDI_01211 or MBLCLPDI_00775 or MBLCLPDI_01313)) or (MBLCLPDI_01211 and lp_1134_missing and MBLCLPDI_00775).
- Lipoyl-AMP -> AMP + Lipoate (protein bound) in the cytosol. Lipoyl-adenylate protein ligase, encoded by MBLCLPDI_01833.
- H2O + Nicotinamide adenine dinucleotide -> AMP + 2 H+ + NMN in the cytosol. NAD diphosphatase (EC 3.6.1.22, 3.6.1.9), encoded by b3996_missing or MBLCLPDI_01596.
- ATP + H+ + NMN -> Nicotinamide adenine dinucleotide + Diphosphate in the cytosol. Nicotinamide-nucleotide adenylyltransferase (EC 2.7.7.1, 2.7.7.18), encoded by (LLMG_RS01240_missing or MBLCLPDI_01370) or (b4390_missing or MBLCLPDI_01370).
- ATP + Nicotinamide adenine dinucleotide -> ADP + H+ + Nicotinamide adenine dinucleotide phosphate in the cytosol. NAD kinase (EC 2.7.1.23), encoded by MBLCLPDI_00649 or MBLCLPDI_00902.
- ATP + Deamino-NAD+ + Ammonium -> AMP + H+ + Nicotinamide adenine dinucleotide + Diphosphate in the cytosol. NAD synthase (nh3) (EC 6.3.1.5, 6.3.5.1), encoded by MBLCLPDI_00311.
- Adenine + Nicotinate D-ribonucleotide -> H+ + Nicotinate + adenine ribotide phosphate (7-(5-phospho-α-D-ribosyl)adenine) in the cytosol. Nicotinate-nucleotide dimethylbenzimidazole phosphoribosyltransferase (EC 2.4.2.21), encoded by MBLCLPDI_01851.
- O-Succinylbenzoyl-CoA -> Coenzyme A + 1,4-Dihydroxy-2-naphthoate in the cytosol. Naphthoate synthase (EC 4.1.3.36), encoded by MBLCLPDI_00973.
- H+ + Nicotinamide adenine dinucleotide phosphate - reduced + 3-Oxo-glutaryl-[acyl-carrier protein] methyl ester -> 3-Hydroxyglutaryl-[acyl-carrier protein] methyl ester + Nicotinamide adenine dinucleotide phosphate in the cytosol. 3-Oxo-glutaryl-[ACP] methyl ester reductase, encoded by MBLCLPDI_01084.
- 3-Hydroxyglutaryl-[acyl-carrier protein] methyl ester -> Enoylglutaryl-[acyl-carrier protein] methyl ester + H2O in the cytosol. 3-Oxo-glutaryl-[ACP] methyl ester dehydratase (EC 4.2.1.59), encoded by MBLCLPDI_01081.
- 3-Hydroxypimeloyl-[acyl-carrier protein] methyl ester -> Enoylpimeloyl-[acyl-carrier protein] methyl ester + H2O in the cytosol. 3-Oxo-pimeloyl-[ACP] methyl ester dehydratase (EC 4.2.1.59), encoded by MBLCLPDI_01081.
- ATP + (R)-Pantothenate -> D-4'-Phosphopantothenate + ADP + H+ in the cytosol. Pantothenate kinase (EC 2.7.1.33), encoded by MBLCLPDI_01775.
- D-4'-Phosphopantothenate + CTP + L-Cysteine -> N-((R)-4-Phosphopantothenoyl)-L-cysteine + CMP + H+ + Diphosphate in the cytosol. Phosphopantothenate-cysteine ligase (EC 6.3.2.5), encoded by MBLCLPDI_01306.
- N-((R)-4-Phosphopantothenoyl)-L-cysteine + H+ -> CO2 + Pantetheine 4'-phosphate in the cytosol. Phosphopantothenoylcysteine decarboxylase (EC 4.1.1.36), encoded by MBLCLPDI_01306.
- ATP + H+ + Pantetheine 4'-phosphate <-> Dephospho-CoA + Diphosphate in the cytosol. Pantetheine-phosphate adenylyltransferase (EC 2.7.7.3), encoded by MBLCLPDI_00723.
- ATP + Dephospho-CoA -> ADP + Coenzyme A + H+ in the cytosol. Dephospho-CoA kinase (EC 2.7.1.24), encoded by MBLCLPDI_01380.
- ATP + Pyridoxamine -> ADP + H+ + Pyridoxamine 5'-phosphate in the cytosol. pyridoxal kinase (Pyridoxamine) (EC 2.7.1.35), encoded by MBLCLPDI_01139.
- D-Alanine + Pyridoxal 5'-phosphate -> Pyridoxamine 5'-phosphate + Pyruvate in the cytosol. D-alanine transaminase, encoded by MBLCLPDI_00504 or b0870_missing.
- Glyceraldehyde 3-phosphate + H+ + Pyruvate -> CO2 + 1-deoxy-D-xylulose 5-phosphate in the cytosol. 1-deoxy-D-xylulose 5-phosphate synthase (EC 2.2.1.7), encoded by MBLCLPDI_01177 or MBLCLPDI_01045.
- L-Alanine + Pyridoxal 5'-phosphate -> Pyridoxamine 5'-phosphate + Pyruvate in the cytosol. Alanine transaminase, encoded by b0870_missing or MBLCLPDI_00504.
- L-Glutamate 1-semialdehyde <-> 5-Amino-4-oxopentanoate in the cytosol. Glutamate-1-semialdehyde aminotransferase (EC 5.4.3.8), encoded by MBLCLPDI_01856.
- 2 5-Amino-4-oxopentanoate -> 2 H2O + H+ + Porphobilinogen in the cytosol. Porphobilinogen synthase (EC 4.2.1.24), encoded by MBLCLPDI_01857.
- H2O + 4 Porphobilinogen -> Hydroxymethylbilane + 4 Ammonium in the cytosol. Hydroxymethylbilane synthase (EC 2.5.1.61, 4.3.1.8), encoded by MBLCLPDI_01858.
- Hydroxymethylbilane -> H2O + Uroporphyrinogen III in the cytosol. uroporphyrinogen-III synthase (EC 4.2.1.75), encoded by MBLCLPDI_01852.
- 2 S-Adenosyl-L-methionine + Uroporphyrinogen III -> 2 S-Adenosyl-L-homocysteine + Dihydrosirohydrochlorin + H+ in the cytosol. Uroporphyrinogen methyltransferase (EC 2.1.1.107), encoded by MBLCLPDI_01868.
- Dihydrosirohydrochlorin + Nicotinamide adenine dinucleotide -> H+ + Nicotinamide adenine dinucleotide - reduced + Sirohydrochlorin in the cytosol. Sirohydrochlorin dehydrogenase (NAD) (EC 1.3.1.76), encoded by MBLCLPDI_01868 or MBLCLPDI_01860.
- L-Glutamyl-tRNA(Glu) + H+ + Nicotinamide adenine dinucleotide phosphate - reduced -> L-Glutamate 1-semialdehyde + Nicotinamide adenine dinucleotide phosphate + TRNA (Glu) in the cytosol. Glutamyl-tRNA reductase (EC 1.2.1.70), encoded by MBLCLPDI_01859.
- ATP + L-Glutamate + TRNA (Glu) -> AMP + L-Glutamyl-tRNA(Glu) + H+ + Diphosphate in the cytosol. Glutamyl tRNA synthetase (EC 6.1.1, 6.1.1.17, 6.1.1.24), encoded by MBLCLPDI_01336.
- [2Fe-1S] desulfurated iron-sulfur cluster + IscS with bound sulfur + IscU scaffold protein -> 4 H+ + IscS sulfur acceptor protein + IscU with bound [2Fe-2S] cluster in the cytosol. ISC [2Fe-2S] regeneration, encoded by b2529_missing and MBLCLPDI_00685.
- L-Cysteine + IscS sulfur acceptor protein -> L-Alanine + IscS with bound sulfur in the cytosol. ISC Cysteine desulfuration, encoded by MBLCLPDI_00685.
- Flavin adenine dinucleotide reduced + 2 Fe2+ + 2 IscS with bound sulfur + IscU scaffold protein -> Flavin adenine dinucleotide oxidized + 6 H+ + 2 IscS sulfur acceptor protein + IscU with bound [2Fe-2S] cluster in the cytosol. ISC [2Fe-2S] Synthesis, encoded by MBLCLPDI_00685 and b2529_missing.
- ATP + Pyridoxal -> ADP + H+ + Pyridoxal 5'-phosphate in the cytosol. pyridoxal kinase (Pyridoxal) (EC 2.7.1.35), encoded by MBLCLPDI_01139.
- H2O + Pyridoxal 5'-phosphate -> Phosphate + Pyridoxal in the cytosol. Pyridoxal 5-phosphate phosphatase (EC 3.1.3.74), encoded by b0766_missing or b0446_missing or b3826_missing or MBLCLPDI_00614.
- [2Fe-1S] desulfurated iron-sulfur cluster + ATP + H2O + SufBCD scaffold complex + SufSE with bound sulfur -> ADP + 5 H+ + Phosphate + SufBCD with bound [2Fe-2S] cluster + SufSE sulfur acceptor complex in the cytosol. SUF [2Fe-2S] regeneration, encoded by b1681_missing and b1679_missing and MBLCLPDI_00979 and MBLCLPDI_00977 and MBLCLPDI_00981.
- ATP + Flavin adenine dinucleotide reduced + 2 Fe2+ + H2O + SufBCD with bound [2Fe-2S] cluster + 2 SufSE with bound sulfur -> ADP + Flavin adenine dinucleotide oxidized + 7 H+ + Phosphate + SufBCD with two bound [2Fe-2S] clusters + 2 SufSE sulfur acceptor complex in the cytosol. SUF [2Fe-2S] Synthesis II, encoded by MBLCLPDI_00977 and MBLCLPDI_00981 and MBLCLPDI_00979 and b1681_missing and b1679_missing.
- L-Cysteine + SufSE sulfur acceptor complex -> L-Alanine + SufSE with bound sulfur in the cytosol. SUF Cysteine desulfuration, encoded by MBLCLPDI_00979 and b1679_missing.
- ATP + Flavin adenine dinucleotide reduced + 2 Fe2+ + H2O + SufBCD scaffold complex + 2 SufSE with bound sulfur -> ADP + Flavin adenine dinucleotide oxidized + 7 H+ + Phosphate + SufBCD with bound [2Fe-2S] cluster + 2 SufSE sulfur acceptor complex in the cytosol. SUF [2Fe-2S] Synthesis, encoded by MBLCLPDI_00977 and MBLCLPDI_00981 and MBLCLPDI_00979 and b1681_missing and b1679_missing.

Genes: MBLCLPDI_01855, MBLCLPDI_00504, b0870_missing, MBLCLPDI_01207, MBLCLPDI_00964, MBLCLPDI_01106, MBLCLPDI_00966, MBLCLPDI_00858, MBLCLPDI_00560, MBLCLPDI_01413, MBLCLPDI_00973, MBLCLPDI_01411, MBLCLPDI_01313, MBLCLPDI_01211, MBLCLPDI_01380, MBLCLPDI_01177, MBLCLPDI_01045, MBLCLPDI_01718, MBLCLPDI_00787, lp_0850_missing, MBLCLPDI_01856, b2784_missing, MBLCLPDI_00809, MBLCLPDI_00066, lp_2324_missing, MBLCLPDI_01859, MBLCLPDI_01336, MBLCLPDI_01414, MBLCLPDI_00062, MBLCLPDI_00648, lp_0293_missing, MBLCLPDI_01138, MBLCLPDI_01858, LLMG_RS02355_missing, MBLCLPDI_01139, b2418_missing, MBLCLPDI_01415, b2529_missing, MBLCLPDI_00685, MBLCLPDI_00999, MBLCLPDI_01833, b3996_missing, MBLCLPDI_01596, MBLCLPDI_00649, MBLCLPDI_00902, MBLCLPDI_00311, LLMG_RS01240_missing, MBLCLPDI_01370, b4390_missing, MBLCLPDI_01851, MBLCLPDI_01081, MBLCLPDI_01084, MBLCLPDI_01058, b3812_missing, MBLCLPDI_01775, MBLCLPDI_01857, MBLCLPDI_01306, MBLCLPDI_00723, b0766_missing, b0446_missing, b3826_missing, MBLCLPDI_00614, MBLCLPDI_00965, MBLCLPDI_00967, b1681_missing, b1679_missing, MBLCLPDI_00979, MBLCLPDI_00977, MBLCLPDI_00981, MBLCLPDI_01868, MBLCLPDI_01860, LLMG_RS05635_missing, MBLCLPDI_00775, lp_1134_missing, MBLCLPDI_01852